1262700.0 (lanl/friendlyNets): Glycerophospholipid metabolism
Organism: Anaerotruncus sp. CAG:528
4 reactions and 5 genes.
The model file names no subsystems; reactions are grouped by the subsystem or pathway that their identifiers have in BiGG, VMH, KEGG or MetaCyc, so a group may be only a fragment of its pathway.

1. sn-Glycero-3-phosphocholine glycerophosphohydrolase (rxn00758_c0), EC 3.1.4.2, 3.1.4.46
   Glycerophosphocholine + H2O → Choline + H+ + Glycerol-3-phosphate  (cytosol)
   Genes: CDA13408.1 or CDA12959.1

2. CDPglycerol phosphoglycerohydrolase (rxn00620_c0), EC 3.6.1.16
   CMP + 2 H+ + Glycerol-3-phosphate → H2O + CDPglycerol  (cytosol)

3. sn-Glycero-3-phosphoethanolamine glycerophosphohydrolase (rxn01073_c0), EC 3.1.4.2, 3.1.4.46
   H2O + Glycerophosphoethanolamine → H+ + Glycerol-3-phosphate + Aminoethanol  (cytosol)
   Genes: CDA13408.1 or CDA12959.1

4. ethanolamine ammonia-lyase (acetaldehyde-forming) (rxn00539_c0), EC 4.3.1.7
   Aminoethanol → Acetaldehyde + NH3  (cytosol)
   Genes: CDA12993.1 or CDA12991.1 or CDA12992.1